A KEGG organism pathway
Organism: Pseudomonas bubulae (Prokaryotes > Bacteria > other Gammaproteobacteria > Pseudomonas)
Projected from a reference pathway through KEGG orthologs, so not all of it need apply to this organism.
Only part of this genome's gene assignments is listed here.

Reaction sequence 1:
Step 1: IMP => Xanthosine 5'-phosphate. IMP + NAD+ + H2O <=> Xanthosine 5'-phosphate + NADH + H+ (R01130, EC 1.1.1.205). Catalysed by IMP dehydrogenase: guaB (V6B39_08885).
Step 2: Xanthosine 5'-phosphate => GMP. ATP + Xanthosine 5'-phosphate + Ammonia <=> AMP + Diphosphate + GMP (R01230, EC 6.3.5.2). Catalysed by GMP synthase (glutamine-hydrolysing): guaA (V6B39_08890). Alternatively: ATP + Xanthosine 5'-phosphate + L-Glutamine + H2O <=> AMP + Diphosphate + GMP + L-Glutamate (R01231, EC 6.3.5.2). Catalysed by GMP synthase (glutamine-hydrolysing): guaA.
Step 3: GMP <=> GDP. ATP + GMP <=> ADP + GDP (R00332, EC 2.7.4.8). Catalysed by guanylate kinase: gmk (V6B39_04775).
Step 4: GDP <=> GTP. ATP + GDP <=> ADP + GTP (R00330, EC 2.7.4.6). Catalysed by nucleoside-diphosphate kinase: ndk (V6B39_08805).

Reaction sequence 2 (genes listed for only part of it):
Step 1: UDP <=> dUDP. Reaction R02018.
Step 2: dUDP <=> dUTP. ATP + dUDP <=> ADP + dUTP (R02331, EC 2.7.4.6). Catalysed by nucleoside-diphosphate kinase: ndk.
Step 3: dUTP => dUMP. dUTP + H2O <=> dUMP + Diphosphate (R02100, EC 3.6.1.23). Catalysed by dUTP diphosphatase: dut (V6B39_04820).
Step 4: dUMP => dTMP. Reaction R02101 or R06613.
Step 5: dTMP => dTDP. ATP + dTMP <=> ADP + dTDP (R02094, EC 2.7.4.9). Catalysed by dTMP kinase: tmk (V6B39_10620).
Step 6: dTDP <=> dTTP. ATP + dTDP <=> ADP + dTTP (R02093, EC 2.7.4.6). Catalysed by nucleoside-diphosphate kinase: ndk.

Reaction sequence 3 (genes listed for only part of it):
Step 1: IMP => N6-(1,2-Dicarboxyethyl)-AMP. Reaction R01135.
Step 2: N6-(1,2-Dicarboxyethyl)-AMP => AMP. N6-(1,2-Dicarboxyethyl)-AMP <=> Fumarate + AMP (R01083, EC 4.3.2.2). Catalysed by adenylosuccinate lyase: purB (V6B39_11845).
Step 3: AMP <=> ADP. ATP + AMP <=> 2 ADP (R00127, EC 2.7.4.3). Catalysed by adenylate kinase: adk (V6B39_22070).
Step 4: ADP <=> ATP. ATP + NDP <=> ADP + Nucleoside triphosphate (R00331, EC 2.7.4.6). Catalysed by nucleoside-diphosphate kinase: ndk.

Reaction sequence 4 (genes listed for only part of it):
Step 1: ADP => dADP. Reaction R02017.
Step 2: dADP <=> dATP. ATP + dADP <=> ADP + dATP (R01137, EC 2.7.4.6). Catalysed by nucleoside-diphosphate kinase: ndk.
Step 3: New starting compound: GDP => dGDP. Reaction R02019.
Step 4: dGDP <=> dGTP. ATP + dGDP <=> ADP + dGTP (R01857, EC 2.7.4.6). Catalysed by nucleoside-diphosphate kinase: ndk.
Step 5: New starting compound: CDP => dCDP. Reaction R02024.
Step 6: dCDP <=> dCTP. ATP + dCDP <=> ADP + dCTP (R02326, EC 2.7.4.6). Catalysed by nucleoside-diphosphate kinase: ndk.
Step 7: New starting compound: UDP <=> dUDP. Reaction R02018.
Step 8: dUDP <=> dUTP. Reaction R02331 (ndk), as in step 2 of reaction sequence 2.

Reaction sequence 5 (genes listed for only part of it):
Step 1: UMP <=> UDP. ATP + UMP <=> ADP + UDP (R00158, EC 2.7.4.22). Catalysed by uridylate kinase: pyrH (V6B39_21930).
Step 2: UDP <=> UTP. ATP + UDP <=> ADP + UTP (R00156, EC 2.7.4.6). Catalysed by nucleoside-diphosphate kinase: ndk.
Step 3: UTP => CTP. Reaction R00571 or R00573.
Step 4: CTP <=> CDP. ATP + CDP <=> ADP + CTP (R00570, EC 2.7.4.6). Catalysed by nucleoside-diphosphate kinase: ndk.

Reaction sequence 6 (genes listed for only part of it):
Step 1: GMP => Guanosine. GMP + H2O <=> Guanosine + Orthophosphate (R01227, EC 3.1.3.5, 3.1.3.-). Catalysed by 5'-nucleotidase: V6B39_11465; 5'/3'-nucleotidase: surE (V6B39_16275), surE (V6B39_21800); GMP/IMP 5'-nucleotidase: yrfG (V6B39_02965).
Step 2: Guanosine <=> Guanine. Reaction R02147.
Step 3: Guanine => Xanthine. Guanine + H2O <=> Xanthine + Ammonia (R01676, EC 3.5.4.3). Catalysed by guanine deaminase: guaD (V6B39_12195).
Step 4: Xanthine => Urate. Xanthine + NAD+ + H2O <=> Urate + NADH + H+ (R02103, EC 1.17.1.4). Catalysed by xanthine dehydrogenase large subunit: xdhB (V6B39_12205).

Further reactions:
  IMP => Inosine. IMP + H2O <=> Inosine + Orthophosphate (R01126, EC 3.1.3.5, 3.1.3.-). Catalysed by 5'-nucleotidase: V6B39_11465; 5'/3'-nucleotidase: surE; GMP/IMP 5'-nucleotidase: yrfG.
  AMP => Adenosine. AMP + H2O <=> Adenosine + Orthophosphate (R00183, EC 3.1.3.5). Catalysed by 5'-nucleotidase: V6B39_11465; 5'/3'-nucleotidase: surE.
  Hypoxanthine => Xanthine. Hypoxanthine + NAD+ + H2O <=> Xanthine + NADH + H+ (R01768, EC 1.17.1.4). Catalysed by xanthine dehydrogenase large subunit: xdhB.
  AMP => Adenine. AMP + H2O <=> Adenine + D-Ribose 5-phosphate (R00182, EC 3.2.2.4). Catalysed by AMP nucleosidase: amn (V6B39_07175); pyrimidine/purine-5'-nucleotide nucleosidase: ppnN (V6B39_12960).
  Adenine <=> AMP. AMP + Diphosphate <=> Adenine + 5-Phospho-alpha-D-ribose 1-diphosphate (R00190, EC 2.4.2.7). Catalysed by adenine phosphoribosyltransferase: V6B39_12255.
  dGMP => Deoxyguanosine. dGMP + H2O <=> Deoxyguanosine + Orthophosphate (R01968, EC 3.1.3.5). Catalysed by 5'-nucleotidase: V6B39_11465; 5'/3'-nucleotidase: surE.
  dGMP <=> dGDP. ATP + dGMP <=> ADP + dGDP (R02090, EC 2.7.4.8). Catalysed by guanylate kinase: gmk.
  CMP => Cytosine. CMP + H2O <=> Cytosine + D-Ribose 5-phosphate (R00510, EC 3.2.2.10). Catalysed by pyrimidine/purine-5'-nucleotide nucleosidase: ppnN.
  Cytosine => Uracil. Cytosine + H2O <=> Uracil + Ammonia (R00974, EC 3.5.4.1). Catalysed by cytosine/creatinine deaminase: V6B39_17845.
  Uracil => UMP. UMP + Diphosphate <=> Uracil + 5-Phospho-alpha-D-ribose 1-diphosphate (R00966, EC 2.4.2.9). Catalysed by uracil phosphoribosyltransferase: upp (V6B39_23030); pyrimidine operon attenuation protein / uracil phosphoribosyltransferase: pyrR (V6B39_05680).
  UMP => Uridine. UMP + H2O <=> Uridine + Orthophosphate (R00963, EC 3.1.3.5). Catalysed by 5'-nucleotidase: V6B39_11465; 5'/3'-nucleotidase: surE.
  UMP => Uracil. UMP + H2O <=> Uracil + D-Ribose 5-phosphate (R12955, EC 3.2.2.10). Catalysed by pyrimidine/purine-5'-nucleotide nucleosidase: ppnN.
  CMP => Cytidine. CMP + H2O <=> Cytidine + Orthophosphate (R00511, EC 3.1.3.5). Catalysed by 5'-nucleotidase: V6B39_11465; 5'/3'-nucleotidase: surE.
  CMP <=> CDP. ATP + CMP <=> ADP + CDP (R00512, EC 2.7.4.25). Catalysed by CMP/dCMP kinase: cmk (V6B39_12070).
  dUMP => dUDP. ATP + dUMP <=> ADP + dUDP (R02098, EC 2.7.4.9). Catalysed by dTMP kinase: tmk.
  dUMP => Deoxyuridine. dUMP + H2O <=> Deoxyuridine + Orthophosphate (R02102, EC 3.1.3.5). Catalysed by 5'-nucleotidase: V6B39_11465; 5'/3'-nucleotidase: surE.
  dCMP => Deoxycytidine. dCMP + H2O <=> Deoxycytidine + Orthophosphate (R01664, EC 3.1.3.5). Catalysed by 5'-nucleotidase: V6B39_11465; 5'/3'-nucleotidase: surE.
  dCMP <=> dCDP. ATP + dCMP <=> ADP + dCDP (R01665, EC 2.7.4.25). Catalysed by CMP/dCMP kinase: cmk.
  dCTP => dUTP. dCTP + H2O <=> dUTP + Ammonia (R02325, EC 3.5.4.13). Catalysed by dCTP deaminase: dcd (V6B39_09275).
  dTMP => Thymidine. dTMP + H2O <=> Thymidine + Orthophosphate (R01569, EC 3.1.3.5). Catalysed by 5'-nucleotidase: V6B39_11465; 5'/3'-nucleotidase: surE.
  dTMP => Thymine. dTMP + H2O <=> Thymine + 2-Deoxy-D-ribose 1-phosphate (R12956, EC 3.2.2.10). Catalysed by pyrimidine/purine-5'-nucleotide nucleosidase: ppnN.
  dTTP => dTMP. dTTP + H2O <=> dTMP + Diphosphate (R11323, EC 3.6.1.9). Catalysed by nucleoside triphosphate diphosphatase: mazG (V6B39_10040).
  Xanthosine 5'-phosphate => Xanthosine. Xanthosine 5'-phosphate + H2O <=> Xanthosine + Orthophosphate (R02719, EC 3.1.3.5). Catalysed by 5'-nucleotidase: V6B39_11465; 5'/3'-nucleotidase: surE.
  ATP => AMP. ATP + H2O <=> AMP + Diphosphate (R00087, EC 3.6.1.9). Catalysed by nucleoside triphosphate diphosphatase: mazG.
  GTP => GMP. GTP + H2O <=> GMP + Diphosphate (R00426, EC 3.6.1.9). Catalysed by nucleoside triphosphate diphosphatase: mazG.
  UTP => UMP. UTP + H2O <=> UMP + Diphosphate (R00662, EC 3.6.1.9). Catalysed by nucleoside triphosphate diphosphatase: mazG.
  CTP => CMP. CTP + H2O <=> CMP + Diphosphate (R00515, EC 3.6.1.9). Catalysed by nucleoside triphosphate diphosphatase: mazG.
  XTP => Xanthosine 5'-phosphate. XTP + H2O <=> Xanthosine 5'-phosphate + Diphosphate (R02720, EC 3.6.1.66). Catalysed by XTP/dITP diphosphohydrolase: rdgB (V6B39_05620).
  dIDP <=> dITP. ATP + dIDP <=> ADP + dITP (R03530, EC 2.7.4.6). Catalysed by nucleoside-diphosphate kinase: ndk.
  dITP => 2'-Deoxyinosine 5'-phosphate. dITP + H2O <=> 2'-Deoxyinosine 5'-phosphate + Diphosphate (R03531, EC 3.6.1.66). Catalysed by XTP/dITP diphosphohydrolase: rdgB.
  2'-Deoxyinosine 5'-phosphate => Deoxyinosine. 2'-Deoxyinosine 5'-phosphate + H2O <=> Deoxyinosine + Orthophosphate (R12958, EC 3.1.3.5). Catalysed by 5'-nucleotidase: V6B39_11465; 5'/3'-nucleotidase: surE.
  IDP <=> ITP. ATP + IDP <=> ADP + ITP (R00722, EC 2.7.4.6). Catalysed by nucleoside-diphosphate kinase: ndk.
  dAMP <=> dADP. ATP + dAMP <=> ADP + dADP (R01547, EC 2.7.4.3). Catalysed by adenylate kinase: adk.
  dAMP => Deoxyadenosine. dAMP + H2O <=> Deoxyadenosine + Orthophosphate (R02088, EC 3.1.3.5). Catalysed by 5'-nucleotidase: V6B39_11465; 5'/3'-nucleotidase: surE.

Name of this pathway: Nucleotide metabolism - Pseudomonas bubulae
KEGG pathway pbub01232
Class: Pathway map

Modules complete in this genome:
  Adenine ribonucleotide biosynthesis, IMP => ADP,ATP (M00049)
  Guanine ribonucleotide biosynthesis, IMP => GDP,GTP (M00050)
  Pyrimidine deoxyribonucleotide biosynthesis, UDP => dTTP (M00938)
